One subsystem of soybeangeorge (diCenzo-Lab/011_2023_Soybean_FBA), a genome-scale metabolic model of an organism or community that the file does not name: 10 reactions and 22 genes.
The model file names no subsystems; reactions are grouped by the subsystem or pathway that their identifiers have in BiGG, VMH, KEGG or MetaCyc, so a group may be only a fragment of its pathway.

- NADPH + oxygen + (2S)-naringenin -> NADP+ + 2 H2O + apigenin in the cytosol. RXN-7650, encoded by GN7V-56968 or GN7V-55089 or GN7V-54859.
- 3 H+ + 2 NADPH + oxygen + apigenin -> 2 NADP+ + H2O + 2,4',5,7-tetrahydroxyisoflavanone in the cytosol. 2-hydroxyisoflavanone synthase, no gene assigned.
- 2,4',5,7-tetrahydroxyisoflavanone -> H+ + H2O + genistein in the cytosol. 2-hydroxy-2,3-dihydrogenistein hydro-lyase (genistein-forming), encoded by GN7V-42503 or GN7V-43238 or GN7V-46271 or GN7V-48626 or GN7V-50903 or GN7V-51457 or GN7V-51470 or GN7V-54843 or GN7V-61969 or GN7V-63892 or G-5704.
- S-adenosyl-L-methionine + genistein -> S-adenosyl-L-homocysteine + prunetin in the cytosol. S-adenosyl-L-methionine:hydroxyisoflavone 7-O-methyltransferase, no gene assigned.
- S-adenosyl-L-methionine + genistein -> H+ + S-adenosyl-L-homocysteine + biochanin-A in the cytosol. genistein 4'-O-methyltransferase, no gene assigned.
- H+ + NADPH + oxygen + biochanin-A -> NADP+ + H2O + pratensein in the cytosol. biochanin A,NADPH:oxygen oxidoreductase (3'-hydroxylating), encoded by GN7V-66826 or GN7V-44322 or GN7V-47456.
- H+ + NADPH + oxygen + (2S)-naringenin -> NADP+ + H2O + 2,4',5,7-tetrahydroxyisoflavanone in the cytosol. RXN-1541, encoded by GN7V-45732 or GN7V-57084 or GN7V-63212 or GN7V-64128 or G-3601.
- S-adenosyl-L-methionine + 2,4',5,7-tetrahydroxyisoflavanone -> 2 H+ + S-adenosyl-L-homocysteine + 2,5,7-trihydroxy-4'-methoxyisoflavanone in the cytosol. RXN-5501, no gene assigned.
- 2,5,7-trihydroxy-4'-methoxyisoflavanone -> H2O + biochanin-A in the cytosol. RXN-5502, encoded by GN7V-51470 or GN7V-46271 or GN7V-50903 or GN7V-51457 or GN7V-61969 or GN7V-43238 or GN7V-54843 or GN7V-63892.
- oxygen + 2-oxoglutarate + (2S)-naringenin -> H+ + CO2 + succinate + H2O + apigenin in the cytosol. flavanone,2-oxoglutarate:oxygen oxidoreductase (dehydrating), no gene assigned.

Subsystem: isoflavonoid biosynthesis II